Miscellaneous in Escherichia coli 99 0741
Subsystem of AGORA2 Escherichia coli 99 0741, a genome-scale metabolic model of Escherichia coli 99 0741, version 2.01. It holds 16 reactions and 32 genes.

reaction | equation | compartment | EC | gene rule | PMID
AAPAT: ADP:alpha-D-aldose-1-phosphate adenylyltransferase | ADP + beta-L-Aldose 1-phosphate ⇌ ADP-aldose + hydrogenphosphate | cytosol | - | WP_001090383.1 | -
AMDH: Amide hydrolase | Amide + Water ⇌ R total + Ammonium | cytosol | - | EC970259_RS18985 or WP_001298964.1 | -
CSDPGS: cyclic 2,3-diphosphoglycerate synthase | 2,3-bisphosphonato-D-glycerate(5-) + ATP + proton ⇌ ADP + Cyclic 2,3-bisphospho-D-glycerate + hydrogenphosphate | cytosol | - | WP_001219242.1 or EC970259_RS07865 | -
GLYALDPP: D-Glyceraldehyde 3-phosphate phosphatase | L-arginine + Glyceraldehyde 3-phosphate ⇌ proton + L-N2-(2-Carboxyethyl)arginine + hydrogenphosphate | cytosol | - | WP_000357259.1 or EC970259_RS15735 | -
H2CO3D: Carboxylic Acid Dissociation | Carbon dioxide + Water ⇌ proton + Bicarbonate | cytosol | 4.2.1.1 | EC970259_RS02610 or EC970259_RS21785 or WP_000651599.1 or WP_000658652.1 | -
HMR_9492: Peptidylproline Cis-Trans-Isomerase | Peptidylproline-(Omega=0) ⇌ Peptidylproline-(Omega=180) | cytosol | 5.2.1.8 | WP_000861334.1 or WP_000969390.1 | -
HMR_9522: Aminoacyl-tRNA Aminoacylhydrolase | N-Substituted-Aminoacyl-tRNA + Water → N-Substituted-Amino-Acid + tRNA | cytosol | 3.1.1.29 | EC970259_RS01330 | -
HMR_9549: S-Adenosyl-L-Methionine:2- (3-Carboxy-3-Aminopropyl)-L-Histidine Methyltransferase | Peptide-2-[3-Carboxy-3-(Methylammonio)Propyl]-L-Histidine + S-Adenosyl-L-homocysteine + proton ⇌ Peptide-2-(3-Carboxy-3-Aminopropyl)-L-Histidine + S-Adenosyl-L-methionine | cytosol | 2.1.1.98 | WP_000068701.1 | -
OHNADOR: alcohol:NAD+ oxidoreductase | 2-Hydroxymethylnaphthalene + Nicotinamide adenine dinucleotide ⇌ 2-Naphthaldehyde + proton + Nicotinamide adenine dinucleotide - reduced | cytosol | - | EC970259_RS18580 or WP_001368097.1 or EC970259_RS20050 or EC970259_RS24985 or EC970259_RS02545 or EC970259_RS10365 or EC970259_RS08620 or WP_000737352.1 | -
OHOR: alcohol:NAD+ oxidoreductase | 1-Hydroxymethylnaphthalene + Nicotinamide adenine dinucleotide ⇌ 1-Naphthaldehyde + proton + Nicotinamide adenine dinucleotide - reduced | cytosol | - | WP_001368097.1 or EC970259_RS18580 or EC970259_RS20050 or EC970259_RS24985 or EC970259_RS02545 or EC970259_RS10365 or WP_000737352.1 or EC970259_RS08620 | -
OPMEPH: Orthophosphoric-monoester phosphohydrolase (alkaline optimum) | Water + Phosphate monoester ⇌ proton + alcohol + hydrogenphosphate | cytosol | - | WP_000114234.1 | -
PDT: NAD+:peptide-diphthamide N-(ADP-D-ribosyl)transferase | Nicotinamide adenine dinucleotide + Peptide diphthamide ⇌ proton + Nicotinamide + Peptide N-(ADP-D-ribosyl)diphthamide | cytosol | - | WP_000477808.1 or EC970259_RS20840 | -
POHNADOR: primary_alcohol:NAD+ oxidoreductase | Primary alcohol + Nicotinamide adenine dinucleotide ⇌ Aldehyde + proton + Nicotinamide adenine dinucleotide - reduced | cytosol | - | EC970259_RS08620 or WP_000737352.1 or EC970259_RS02545 or EC970259_RS24985 or EC970259_RS10365 or EC970259_RS20050 or EC970259_RS18580 or WP_001368097.1 | -
PPH: [Acetyl-CoA carboxylase] phosphate phosphohydrolase | [Acetyl-CoA carboxylase] phosphate + Water ⇌ [Acetyl-CoA carboxylase] + proton + hydrogenphosphate | cytosol | - | WP_000482901.1 or WP_000057871.1 | -
PRDX: Peroxidase (Multiple Substrates) | Hydrogen peroxide + methanol → formaldehyde + 2 Water | cytosol | 1.11.1.21, 1.11.1.6, 1.11.1.7 | (EC970259_RS04350 or EC970259_RS19280 or EC970259_RS18915) or (WP_001199172.1 or EC970259_RS19280 or EC970259_RS18915) | -
SOHOR: Secondary_alcohol:NAD+ oxidoreductase | Secondary alcohol + Nicotinamide adenine dinucleotide ⇌ proton + Ketone + Nicotinamide adenine dinucleotide - reduced | cytosol | - | WP_001368097.1 or EC970259_RS18580 or EC970259_RS20050 or EC970259_RS02545 or EC970259_RS24985 or EC970259_RS10365 or WP_000737352.1 or EC970259_RS08620 | -

Genes: WP_001090383.1, EC970259_RS18985, WP_001298964.1, WP_001219242.1, EC970259_RS07865, WP_000357259.1, EC970259_RS15735, EC970259_RS02610, EC970259_RS21785, WP_000651599.1, WP_000658652.1, WP_000861334.1, WP_000969390.1, EC970259_RS01330, WP_000068701.1, EC970259_RS18580, WP_001368097.1, EC970259_RS20050, EC970259_RS24985, EC970259_RS02545, EC970259_RS10365, EC970259_RS08620, WP_000737352.1, WP_000114234.1, WP_000477808.1, EC970259_RS20840, WP_000482901.1, WP_000057871.1, EC970259_RS04350, EC970259_RS19280, EC970259_RS18915, WP_001199172.1